One subsystem of Path2Models BMID000000141681, a genome-scale metabolic model of Thermoanaerobacterium xylanolyticum (strain ATCC 49914 / DSM 7097 / LX-11): 25 reactions and 24 genes.
The model assigns no subsystems; reactions are grouped by the KEGG pathway of their KEGG reaction, so a group may be only a fragment of its pathway. Arrows are two-way because the pipeline did not curate directions.

- H2O + L-glutamine zwitterion + 5-phosphoribosyl diphosphate <=> diphosphate(3-) + 5-phosphonato-D-ribosylaminium(1-) + L-glutamate in the intracellular. 5-phosphoribosylamine:diphosphate phospho-alpha-D-ribosyltransferase (glutamate-amidating) (EC 2.4.2.14), encoded by Thexy_0711.
- H2O + 2 ATP + L-glutamine zwitterion + bicarbonate <=> 2 H(+) + carbamoyl phosphate(2-) + 2 ADP + L-glutamate + phosphate in the intracellular. hydrogen-carbonate:L-glutamine amido-ligase (ADP-forming, carbamate-phosphorylating) (EC 6.3.5.5), encoded by Thexy_0206 or Thexy_0207.
- H(+) + N-carbamoyl-L-aspartate(2-) + phosphate <=> carbamoyl phosphate(2-) + L-aspartate(1-) in the intracellular. carbamoyl-phosphate:L-aspartate carbamoyltransferase (EC 2.1.3.2), encoded by Thexy_1411.
- H(+) + IMP(2-) + L-aspartate(1-) + GTP <=> 2 H(+) + GDP(2-) + N(6)-(1,2-dicarboxylatoethyl)-AMP(4-) + phosphate in the intracellular. IMP:L-aspartate ligase (GDP-forming) (EC 6.3.4.4), encoded by Thexy_2375.
- AMP + fumarate(2-) <=> N(6)-(1,2-dicarboxylatoethyl)-AMP(4-) in the intracellular. N6-(1,2-dicarboxyethyl)AMP AMP-lyase (fumarate-forming) (EC 4.3.2.2), encoded by Thexy_1255.
- H2O + ATP + L-glutamine zwitterion + L-aspartate(1-) <=> H(+) + diphosphate(3-) + AMP + L-asparagine zwitterion + L-glutamate in the intracellular. L-aspartate:L-glutamine amido-ligase (AMP-forming) (EC 6.3.5.4), encoded by Thexy_1014 or Thexy_0846 or Thexy_1543.
- NH4(+) + L-aspartate(1-) <=> L-asparagine zwitterion + H2O in the intracellular. L-Asparagine amidohydrolase (EC 3.5.1.1, 3.5.1.38, 3.5.5.4), encoded by Thexy_0846 or Thexy_1014.
- H(+) + diphosphate(3-) + AMP + L-asparagine zwitterion <=> NH4(+) + ATP + L-aspartate(1-) in the intracellular. L-aspartate:ammonia ligase (AMP-forming) (EC 6.3.1.1, 6.3.5.4), encoded by Thexy_0846 or Thexy_1014.
- H2O + dioxygen + L-aspartate(1-) <=> NH4(+) + hydrogen peroxide + oxaloacetate in the intracellular. L-Aspartic acid:oxygen oxidoreductase (deaminating) (EC 1.4.3.15, 1.4.3.16, 1.4.3.2), encoded by Thexy_0430.
- NH4(+) + fumarate(2-) <=> L-aspartate(1-) in the intracellular. L-Aspartate ammonia-lyase (EC 3.5.1.38, 4.3.1.1), encoded by Thexy_0216.
- oxaloacetate + L-glutamate <=> 2-oxoglutarate + L-aspartate(1-) in the intracellular. L-Aspartate:2-oxoglutarate aminotransferase (EC 2.6.1.1), encoded by Thexy_0848 or Thexy_1256.
- H(+) + 2-oxoglutarate + L-glutamine zwitterion + NADPH <=> NADP(+) + 2 L-glutamate in the intracellular. L-Glutamate:NADP+ oxidoreductase (transaminating) (EC 1.4.1.13), encoded by Thexy_1543 or Thexy_0848 or Thexy_1256 or Thexy_1625 or Thexy_1014.
- H(+) + NADH(2-) + 2-oxoglutarate + L-glutamine zwitterion <=> NAD(+) + 2 L-glutamate in the intracellular. L-glutamate:NAD+ oxidoreductase (transaminating) (EC 1.4.1.14), encoded by Thexy_1543 or Thexy_0848 or Thexy_1256 or Thexy_1625 or Thexy_1014.
- H2O + NAD(+) + L-glutamate <=> H(+) + NADH(2-) + NH4(+) + 2-oxoglutarate in the intracellular. L-glutamate:NAD+ oxidoreductase (deaminating) (EC 1.4.1.2, 1.4.1.3, 1.4.1.4), encoded by Thexy_1625 or Thexy_0848 or Thexy_1256 or Thexy_1543.
- H2O + NADP(+) + L-glutamate <=> H(+) + NH4(+) + 2-oxoglutarate + NADPH in the intracellular. L-Glutamate:NADP+ oxidoreductase (deaminating) (EC 1.4.1.13, 1.4.1.2, 1.4.1.3, 1.4.1.4), encoded by Thexy_0848 or Thexy_1256 or Thexy_1543 or Thexy_1625.
- pyruvate + L-glutamate <=> 2-oxoglutarate + L-alanine zwitterion in the intracellular. L-Alanine:2-oxoglutarate aminotransferase (EC 2.6.1.2), encoded by Thexy_1627 or Thexy_0848 or Thexy_1256.
- H2O + L-alanine zwitterion + NAD(+) <=> H(+) + NADH(2-) + NH4(+) + pyruvate in the intracellular. L-Alanine:NAD+ oxidoreductase (deaminating) (EC 1.4.1.1), encoded by Thexy_1627.
- H(+) + L-glutamine zwitterion + ADP + phosphate <=> NH4(+) + ATP + L-glutamate in the intracellular. L-Glutamate:ammonia ligase (ADP-forming) (EC 6.3.1.2), encoded by Thexy_1486 or Thexy_1653.
- L-glutamine zwitterion + beta-D-fructofuranose 6-phosphate(2-) <=> 2-ammonio-2-deoxy-D-glucopyranose 6-phosphate(1-) + L-glutamate in the intracellular. L-glutamine:D-fructose-6-phosphate isomerase (deaminating) (EC 2.6.1.16), encoded by Thexy_0394 or Thexy_0842 or Thexy_1124.
- H2O + L-glutamine zwitterion <=> NH4(+) + L-glutamate in the intracellular. L-Glutamine amidohydrolase (EC 1.4.1.13, 1.4.7.1, 3.5.1.2, 3.5.1.38, 4.3.3.6, 6.3.5.4, 6.3.5.5), encoded by Thexy_1486 or Thexy_1653.
- 3 H(+) + carbamoyl phosphate(2-) + 2 ADP + phosphate <=> CO(2) + NH4(+) + H2O + 2 ATP in the intracellular. Carbon-dioxide:ammonia ligase (ADP-forming,carbamate-phosphorylating) (EC 6.3.4.16), encoded by Thexy_0176 or Thexy_0667.
- pyruvate + glycine <=> L-alanine zwitterion + glyoxylate in the intracellular. L-Alanine:glyoxylate aminotransferase (EC 2.6.1.44), encoded by Thexy_1627.
- pyruvate + L-aspartate(1-) <=> L-alanine zwitterion + oxaloacetate in the intracellular. L-alanine:oxaloacetate aminotransferase (EC 2.6.1.12), encoded by Thexy_1627.
- H(+) + diphosphate(3-) + AMP + (N(omega)-L-arginino)succinate(1-) <=> L-citrulline zwitterion + ATP + L-aspartate(1-) in the intracellular. L-Citrulline:L-aspartate ligase (AMP-forming) (EC 6.3.4.5), encoded by Thexy_0208.
- L-argininium(1+) + fumarate(2-) <=> (N(omega)-L-arginino)succinate(1-) in the intracellular. 2-(Nomega-L-arginino)succinate arginine-lyase (fumarate-forming) (EC 4.3.2.1), encoded by Thexy_0209.

Genes: Thexy_0711, Thexy_1255, Thexy_2375, Thexy_0206, Thexy_0207, Thexy_1411, Thexy_1014, Thexy_0846, Thexy_1543, Thexy_0430, Thexy_0848, Thexy_1256, Thexy_0208, Thexy_0216, Thexy_0209, Thexy_1627, Thexy_1625, Thexy_1486, Thexy_1653, Thexy_0394, Thexy_0842, Thexy_1124, Thexy_0176, Thexy_0667

Subsystem: Alanine, aspartate and glutamate metabolism